Histidine metabolism in Anaerotruncus colihominis DSM 17241
Subsystem of EMBL GEMs Anaerotruncus colihominis DSM 17241, a genome-scale metabolic model of Anaerotruncus colihominis DSM 17241. It holds 10 reactions and 12 genes.
The model file names no subsystems; reactions are grouped by the subsystem or pathway that their identifiers have in BiGG, VMH, KEGG or MetaCyc, so a group may be only a fragment of its pathway.

reaction | equation | compartment | EC | gene rule | PMID
Phosphoribosylpyrophosphate synthetase | ATP + Alpha-D-Ribose 5-phosphate <=> AMP + H+ + 5-Phospho-alpha-D-ribose 1-diphosphate | cytosol | 2.7.6.1 | prs or NQ528_RS15885 | -
ATP phosphoribosyltransferase | ATP + 5-Phospho-alpha-D-ribose 1-diphosphate => Diphosphate + 1-(5-Phosphoribosyl)-ATP | cytosol | 2.4.2.17 | hisG | -
Phosphoribosyl-ATP pyrophosphatase | H2O + 1-(5-Phosphoribosyl)-ATP => H+ + Diphosphate + 1-(5-Phosphoribosyl)-AMP | cytosol | 3.6.1.31 | hisI or hisE | -
Phosphoribosyl-AMP cyclohydrolase | H2O + 1-(5-Phosphoribosyl)-AMP => 1-(5-Phosphoribosyl)-5-[(5-phosphoribosylamino)methylideneamino]imidazole-4-carboxamide | cytosol | 3.5.4.19 | hisI | -
1-(5-phosphoribosyl)-5-[(5-phosphoribosylamino)methylideneamino)imidazole-4-carboxamide isomerase | 1-(5-Phosphoribosyl)-5-[(5-phosphoribosylamino)methylideneamino]imidazole-4-carboxamide <=> 5-[(5-phospho-1-deoxyribulos-1-ylamino)methylideneamino]-1-(5-phosphoribosyl)imidazole-4-carboxamide | cytosol | 5.3.1.16 | hisA | -
Imidazole-glycerol-3-phosphate synthase | L-Glutamine + 5-[(5-phospho-1-deoxyribulos-1-ylamino)methylideneamino]-1-(5-phosphoribosyl)imidazole-4-carboxamide => 5-Amino-1-(5-Phospho-D-ribosyl)imidazole-4-carboxamide + D-erythro-1-(Imidazol-4-yl)glycerol 3-phosphate + L-Glutamate + H+ | cytosol | 4.1.3.- | hisH and hisF | -
Imidazoleglycerol-phosphate dehydratase | D-erythro-1-(Imidazol-4-yl)glycerol 3-phosphate => H2O + 3-(Imidazol-4-yl)-2-oxopropyl phosphate | cytosol | 4.2.1.19 | hisB | -
Histidinol-phosphate transaminase | L-Glutamate + 3-(Imidazol-4-yl)-2-oxopropyl phosphate => 2-Oxoglutarate + L-Histidinol phosphate | cytosol | 2.6.1.9 | NQ528_RS08815 | -
Histidinol-phosphatase | H2O + L-Histidinol phosphate => L-Histidinol + Phosphate | cytosol | 3.1.3.15 | hisB or NQ528_RS04870 | -
Histidinol dehydrogenase | H2O + L-Histidinol + 2 NAD+ => 3 H+ + L-Histidine + 2 NADH | cytosol | 1.1.1.23 | hisD | -

Genes: hisG, hisD, hisB, NQ528_RS04870, NQ528_RS08815, hisH, hisF, hisI, hisE, hisA, prs, NQ528_RS15885